Pathway: Chloroalkane and chloroalkene degradation - Rhizobium sp. ACO-34A
KEGG pathway rhia00625
Organism: Rhizobium sp. ACO-34A (Prokaryotes > Bacteria > Alphaproteobacteria > Rhizobium)
Genes are placed on KEGG's reference pathway by orthology. The organism may not use every step.
Only part of this genome's gene assignments is listed here.
Class: Metabolism > Xenobiotics biodegradation and metabolism

[Reactions]
Chloroacetic acid => Glycolate. Chloroacetic acid + H2O <=> Glycolate + Hydrochloric acid (R05287, EC 3.8.1.2). Catalysed by 2-haloacid dehalogenase: ACO34A_06060.
trans-3-Chloro-2-propene-1-ol => trans-3-Chloroallyl aldehyde. trans-3-Chloro-2-propene-1-ol + NAD+ <=> trans-3-Chloroallyl aldehyde + NADH + H+ (R05233, EC 1.1.1.1). Catalysed by S-(hydroxymethyl)glutathione dehydrogenase / alcohol dehydrogenase: ACO34A_18375; alcohol dehydrogenase, propanol-preferring: ACO34A_05145.
cis-3-Chloro-2-propene-1-ol => cis-3-Chloroallyl aldehyde. cis-3-Chloro-2-propene-1-ol + NAD+ <=> cis-3-Chloroallyl aldehyde + NADH + H+ (R05234, EC 1.1.1.1). Catalysed by S-(hydroxymethyl)glutathione dehydrogenase / alcohol dehydrogenase: ACO34A_18375; alcohol dehydrogenase, propanol-preferring: ACO34A_05145.
